AGORA 1.03 Alcaligenes faecalis subsp. faecalis NCIB 8687: Glutamate metabolism
Organism: Alcaligenes faecalis subsp. faecalis NCIB 8687
11 reactions and 16 genes.

1. 1-pyrroline-5-carboxylate dehydrogenase (P5CD), EC 1.2.1.88, 1.5.1.12
   1-Pyrroline-5-carboxylate + 2 Water + Nicotinamide adenine dinucleotide => L-glutamate(1-) + proton + Nicotinamide adenine dinucleotide - reduced  (cytosol)
   Genes: g.24921.CDS.1545

2. L-Alanine Transaminase (ALATA_L), EC 2.6.1.2
   2-Oxoglutarate + L-alanine <=> L-glutamate(1-) + pyruvate  (cytosol)

3. Glutamine Synthetase (GLNS), EC 6.3.1.2
   ATP + L-glutamate(1-) + Ammonium => ADP + L-glutamine + proton + hydrogenphosphate  (cytosol)
   Genes: 1156918.4.peg.525

4. L-Glutamate:NADP+ oxidoreductase (transaminating) (GLUOX)
   2 L-glutamate(1-) + Nicotinamide adenine dinucleotide phosphate <=> 2-Oxoglutarate + L-glutamine + proton + Nicotinamide adenine dinucleotide phosphate - reduced  (cytosol)
   Genes: (g.24921.CDS.2809) and (g.24921.CDS.2384 or g.24921.CDS.2227)

5. D-alanine transaminase (ALATA_D), EC 2.6.1.21
   2-Oxoglutarate + D-alanine <=> D-Glutamate + pyruvate  (cytosol)
   Genes: g.24921.CDS.3271

6. glutamate racemase (GLUR), EC 5.1.1.3
   D-Glutamate <=> L-glutamate(1-)  (cytosol)
   Genes: 1156918.4.peg.2173

7. Glutamate Decarboxylase (GLUDC), EC 4.1.1.15
   L-glutamate(1-) + proton => 4-Aminobutanoate + carbon dioxide  (cytosol)
   Genes: ((g.24921.CDS.2970)) or ((g.24921.CDS.892 or g.24921.CDS.897 or g.24921.CDS.2074))

8. glutamate dehydrogenase (NAD) (GLUDxi), EC 1.4.1.2, 1.4.1.3, 1.4.1.4
   L-glutamate(1-) + Water + Nicotinamide adenine dinucleotide => 2-Oxoglutarate + proton + Nicotinamide adenine dinucleotide - reduced + Ammonium  (cytosol)
   Genes: 1156918.4.peg.3043

9. glutamate dehydrogenase (NADP) (GLUDy), EC 1.4.1.13, 1.4.1.3, 1.4.1.4
   L-glutamate(1-) + Water + Nicotinamide adenine dinucleotide phosphate <=> 2-Oxoglutarate + proton + Nicotinamide adenine dinucleotide phosphate - reduced + Ammonium  (cytosol)
   Genes: 1156918.4.peg.3043 or 1156918.4.peg.91

10. glutamate synthase (NADPH) (GLUSy), EC 1.4.1.13
   2-Oxoglutarate + L-glutamine + proton + Nicotinamide adenine dinucleotide phosphate - reduced => 2 L-glutamate(1-) + Nicotinamide adenine dinucleotide phosphate  (cytosol)
   Genes: 1156918.4.peg.2785 or 1156918.4.peg.2786 or 1156918.4.peg.2787

11. 1-pyrroline-5-carboxylate dehydrogenase (PUTA3), EC 1.2.1.88, 1.5.1.12
   L-Glutamate 5-semialdehyde + Water + Nicotinamide adenine dinucleotide => L-glutamate(1-) + 2 proton + Nicotinamide adenine dinucleotide - reduced  (cytosol)
   Genes: g.24921.CDS.1545

Genes: g.24921.CDS.3271, 1156918.4.peg.525, g.24921.CDS.2970, g.24921.CDS.892, g.24921.CDS.897, g.24921.CDS.2074, 1156918.4.peg.3043, 1156918.4.peg.91, g.24921.CDS.2809, g.24921.CDS.2384, g.24921.CDS.2227, 1156918.4.peg.2173, 1156918.4.peg.2785, 1156918.4.peg.2786, 1156918.4.peg.2787, g.24921.CDS.1545